One subsystem of SRR9274882.asm1 (Gibbons-Lab/2021_microbiome_course_data), a genome-scale metabolic model of an organism or community that the file does not name: 4 reactions and 2 genes.
The model file names no subsystems; reactions are grouped by the subsystem or pathway that their identifiers have in BiGG, VMH, KEGG or MetaCyc, so a group may be only a fragment of its pathway.

1. Hydroxymethylpyrimidine kinase (CTP)
   4-Amino-5-hydroxymethyl-2-methylpyrimidine + CTP => 4-Amino-2-methyl-5-phosphomethylpyrimidine + CDP + H+  (cytosol)
   Genes: k141_44_282
   MetaNetX MNXR143165

2. Hydroxymethylpyrimidine kinase (UTP)
   4-Amino-5-hydroxymethyl-2-methylpyrimidine + UTP => 4-Amino-2-methyl-5-phosphomethylpyrimidine + H+ + UDP  (cytosol)
   Genes: k141_44_282
   MetaNetX MNXR143166

3. Hydroxymethylpyrimidine kinase (GTP)
   4-Amino-5-hydroxymethyl-2-methylpyrimidine + GTP => 4-Amino-2-methyl-5-phosphomethylpyrimidine + GDP + H+  (cytosol)
   Genes: k141_44_282
   MetaNetX MNXR143167

4. Phosphopantothenate-cysteine ligase, EC 6.3.2.5
   D-4'-Phosphopantothenate + CTP + L-Cysteine => N-((R)-4-Phosphopantothenoyl)-L-cysteine + CDP + H+ + Phosphate  (cytosol)
   Genes: k141_104_75
   MetaNetX MNXR103118

Subsystem: Vitamins and Cofactor Biosynthesis